One subsystem of Path2Models BMID000000141188, a genome-scale metabolic model of Campylobacter lari (strain RM2100 / D67 / ATCC BAA-1060): 1 reaction.
The model assigns no subsystems; reactions are grouped by the KEGG pathway of their KEGG reaction, so a group may be only a fragment of its pathway. Arrows are two-way because the pipeline did not curate directions.

- glycocholate + H2O <-> glycine + cholate in the intracellular. Glycocholate amidohydrolase (EC 3.5.1.24), no gene assigned.

Subsystem: Primary bile acid biosynthesis